Metabolic pathways - Planococcus shixiaomingii (part 7 of 7)
KEGG pathway pshx01100
Organism: Planococcus shixiaomingii (Prokaryotes > Bacteria > Bacilli > Planococcus)
The steps and any description are KEGG's general ones. This genome's genes are matched to them by orthology.
Only part of this genome's gene assignments is listed here.

[Further reactions]
* Cardiolipin <=> Phosphatidylglycerol. 2 Phosphatidylglycerol <=> Cardiolipin + Glycerol (R07390, EC 2.7.8.-). Catalysed by cardiolipin synthase A/B: cls (QWY21_02640), cls (QWY21_19120).
* D-Glucose 6-phosphate <=> D-Glucose. ATP + D-Glucose <=> ADP + D-Glucose 6-phosphate (R00299, EC 2.7.1.2). Catalysed by glucokinase: QWY21_04950.
* D-Glucose 6-phosphate <=> D-Fructose 6-phosphate (R00771, EC 5.3.1.9). Catalysed by glucose-6-phosphate isomerase: QWY21_14065.
* D-Ornithine <=> 5-Amino-2-oxopentanoic acid. D-Ornithine + 2-Oxo acid <=> 5-Amino-2-oxopentanoic acid + D-Amino acid (R02459, EC 2.6.1.21). Catalysed by D-alanine transaminase: dat.
* Glutathione <=> Cys-Gly. Glutathione + H2O <=> Cys-Gly + L-Glutamate (R00494, EC 3.4.19.13). Catalysed by gamma-glutamyltranspeptidase / glutathione hydrolase: ggt (QWY21_04165), QWY21_16385.
* Cys-Gly <=> Glycine + L-Cysteine. Cys-Gly + H2O <=> L-Cysteine + Glycine (R00899, EC 3.4.11.1). Catalysed by leucyl aminopeptidase: QWY21_06655.
* Glutathione <=> (5-L-Glutamyl)-L-amino acid. Glutathione + L-Amino acid <=> Cys-Gly + (5-L-Glutamyl)-L-amino acid (R01262, EC 2.3.2.2). Catalysed by gamma-glutamyltranspeptidase / glutathione hydrolase: ggt, QWY21_16385.
* R-S-Glutathione <=> R-S-Cysteinylglycine. R-S-Glutathione + H2O <=> R-S-Cysteinylglycine + L-Glutamate (R03916, EC 2.3.2.2). Catalysed by gamma-glutamyltranspeptidase / glutathione hydrolase: ggt, QWY21_16385.
* R-S-Cysteinylglycine <=> S-Substituted L-cysteine. R-S-Cysteinylglycine + H2O <=> S-Substituted L-cysteine + Glycine (R04951, EC 3.4.11.1). Catalysed by leucyl aminopeptidase: QWY21_06655.
* Glutathione disulfide <=> Glutathione. Hydrogen peroxide + 2 Glutathione <=> Glutathione disulfide + 2 H2O (R00274, EC 1.11.1.9). Catalysed by glutathione peroxidase: QWY21_00055, QWY21_04710.
* L-Fucose <=> L-Fucono-1,5-lactone. L-Fucose + NAD+ <=> L-Fucono-1,5-lactone + NADH + H+ (R08926, EC 1.1.1.122). Catalysed by D-threo-aldose 1-dehydrogenase: QWY21_03920.
* (R)-2,3-Dihydroxypropane-1-sulfonate <=> (2R)-3-Sulfolactate. (R)-2,3-Dihydroxypropane-1-sulfonate + 2 NAD+ + H2O <=> (2R)-3-Sulfolactate + 2 NADH + 2 H+ (R09545, EC 1.1.1.308). Catalysed by sulfopropanediol 3-dehydrogenase: hisD (QWY21_14270).
* Nitroalkane <=> Nitrite. Ethylnitronate + Oxygen + Reduced FMN <=> Acetaldehyde + Nitrite + FMN + H2O (R00025, EC 1.13.12.16). Catalysed by nitronate monooxygenase: QWY21_02080.
* Peptide <=> L-Proline. Peptide + H2O <=> L-Proline + Peptide (R00135, EC 3.4.11.5). Catalysed by proline iminopeptidase: QWY21_14910, QWY21_18900.
* 4-Hydroxy-2-oxoglutarate <=> Glyoxylate. 4-Hydroxy-2-oxoglutarate <=> Pyruvate + Glyoxylate (R00470, EC 4.1.3.42). Catalysed by 2-dehydro-3-deoxyphosphogluconate aldolase / (4S)-4-hydroxy-2-oxoglutarate aldolase: QWY21_03225.
* L-Asparagine <=> L-Aspartate. L-Asparagine + H2O <=> L-Aspartate + Ammonia (R00485, EC 3.5.1.1). Catalysed by L-asparaginase: QWY21_11975.
* Formamide <=> Ammonia. Formamide + H2O <=> Formate + Ammonia (R00524, EC 3.5.1.49). Catalysed by formamidase: QWY21_04340.
* ITP <=> IDP. ITP + H2O <=> IDP + Orthophosphate (R00719, EC 3.6.1.73). Catalysed by inosine/xanthosine triphosphatase: QWY21_07095.
* ITP <=> IMP. ITP + H2O <=> IMP + Diphosphate (R00720, EC 3.6.1.66). Catalysed by XTP/dITP diphosphohydrolase: QWY21_07700.
* ITP <=> IDP. ATP + IDP <=> ADP + ITP (R00722, EC 2.7.4.6). Catalysed by nucleoside-diphosphate kinase: ndk.
* Ethanol <=> Acetaldehyde. Ethanol + NAD+ <=> Acetaldehyde + NADH + H+ (R00754, EC 1.1.1.1). Catalysed by S-(hydroxymethyl)glutathione dehydrogenase / alcohol dehydrogenase: QWY21_16085, QWY21_17450.
* D-Ribose <=> D-Ribose 5-phosphate. ATP + D-Ribose <=> ADP + D-Ribose 5-phosphate (R01051, EC 2.7.1.15). Catalysed by ribokinase: rbsK (QWY21_16520).
* ADP-ribose <=> D-Ribose 5-phosphate. ADP-ribose + H2O <=> AMP + D-Ribose 5-phosphate (R01054, EC 3.6.1.13, 3.6.1.-). Catalysed by ADP-ribose diphosphatase: QWY21_12105.
* Butanal <=> Butanoyl-CoA. Butanal + CoA + NAD+ <=> Butanoyl-CoA + NADH + H+ (R01172, EC 1.2.1.10, 1.2.1.87). Catalysed by acetaldehyde/propanal dehydrogenase: QWY21_10865, QWY21_17790.
* O-Acetyl-L-homoserine <=> L-Homocysteine. O-Acetyl-L-homoserine + Hydrogen sulfide <=> L-Homocysteine + Acetate (R01287, EC 2.5.1.49). Catalysed by O-acetylhomoserine (thiol)-lyase: QWY21_16230.
* 2-Oxosuccinamate <=> Oxaloacetate. 2-Oxosuccinamate + H2O <=> Oxaloacetate + Ammonia (R00348, EC 3.5.1.3). Catalysed by omega-amidase: QWY21_16830.
* Acyl-[acyl-carrier protein] <=> trans-2,3-Dehydroacyl-[acyl-carrier protein]. Acyl-[acyl-carrier protein] + NADP+ <=> trans-2,3-Dehydroacyl-[acyl-carrier protein] + NADPH + H+ (R01404, EC 1.3.1.10, 1.3.1.104). Catalysed by enoyl-[acyl-carrier protein] reductase I: fabI; enoyl-[acyl-carrier protein] reductase III: fabL.
* 5-Methylcytosine <=> Thymine. 5-Methylcytosine + H2O <=> Thymine + Ammonia (R01411, EC 3.5.4.1). Catalysed by cytosine/creatinine deaminase: QWY21_08965.
* 1,4-beta-D-Xylan <=> D-Xylose. D-Xylose + 1,4-beta-D-Xylan <=> 1,4-beta-D-Xylan + H2O (R01433, EC 3.2.1.37). Catalysed by xylan 1,4-beta-xylosidase: QWY21_03150.
* D-Xylose <=> D-Xylonolactone. D-Xylose + NAD+ <=> D-Xylonolactone + NADH + H+ (R01429, EC 1.1.1.121, 1.1.1.175). Catalysed by D-xylose 1-dehydrogenase (NADP+, D-xylono-1,5-lactone-forming): QWY21_18750.
* D-Xylose <=> D-Xylonolactone. D-Xylose + NADP+ <=> D-Xylonolactone + NADPH + H+ (R01430, EC 1.1.1.179). Catalysed by D-xylose 1-dehydrogenase (NADP+, D-xylono-1,5-lactone-forming): QWY21_18750.
* D-Xylose <=> D-Xylulose (R01432, EC 5.3.1.5). Catalysed by xylose isomerase: xylA.
* Cob(I)alamin <=> Cobamide coenzyme. ATP + Cob(I)alamin <=> Triphosphate + Cobamide coenzyme (R01492, EC 2.5.1.17). Catalysed by cob(I)alamin adenosyltransferase: QWY21_05505, QWY21_15735.
* Deoxycytidine <=> dCMP. dCMP + H2O <=> Deoxycytidine + Orthophosphate (R01664, EC 3.1.3.5). Catalysed by 5'-nucleotidase: QWY21_06620.
* Deoxycytidine <=> dCMP. ATP + Deoxycytidine <=> ADP + dCMP (R01666, EC 2.7.1.74). Catalysed by deoxyadenosine/deoxycytidine kinase: QWY21_00110.
* Butanoylphosphate <=> Butanoic acid. ATP + Butanoic acid <=> ADP + Butanoylphosphate (R01688, EC 2.7.2.7). Catalysed by butyrate kinase: buk (QWY21_08685).
* (R)-S-Lactoylglutathione <=> (R)-Lactate. (R)-S-Lactoylglutathione + H2O <=> Glutathione + (R)-Lactate (R01736, EC 3.1.2.6). Catalysed by hydroxyacylglutathione hydrolase: QWY21_08505.
* 2-Keto-D-gluconic acid <=> D-Gluconic acid. D-Gluconic acid + FAD <=> 2-Keto-D-gluconic acid + FADH2 (R01741, EC 1.1.99.3). Catalysed by gluconate 2-dehydrogenase alpha chain: QWY21_02010; gluconate 2-dehydrogenase gamma chain: QWY21_02005.
* O-Acetyl-L-homoserine <=> L-Homoserine. Acetyl-CoA + L-Homoserine <=> CoA + O-Acetyl-L-homoserine (R01776, EC 2.3.1.31). Catalysed by homoserine O-acetyltransferase/O-succinyltransferase: QWY21_16225.
* O-Acetyl-L-homoserine <=> L-Homocysteine. O-Acetyl-L-homoserine + Thiosulfate + Thioredoxin + H+ <=> L-Homocysteine + Sulfite + Thioredoxin disulfide + Acetate (R02026). Catalysed by cystathionine gamma-synthase: QWY21_13940; O-acetylhomoserine (thiol)-lyase: QWY21_16230.
* Imidazole-4-acetaldehyde <=> Imidazole-4-acetate. Imidazole-4-acetaldehyde + NAD+ + H2O <=> Imidazole-4-acetate + NADH + H+ (R04065, EC 1.2.1.3). Catalysed by aldehyde dehydrogenase (NAD+): QWY21_13620.
* D-Mannitol 1-phosphate <=> D-Fructose 6-phosphate. D-Mannitol 1-phosphate + NAD+ <=> D-Fructose 6-phosphate + NADH + H+ (R00758, EC 1.1.1.17). Catalysed by mannitol-1-phosphate 5-dehydrogenase: QWY21_10600, QWY21_19255.
* (S)-Lactaldehyde <=> Methylglyoxal. (S)-Lactaldehyde + NADP+ <=> Methylglyoxal + NADPH + H+ (R02260, EC 1.1.1.283). Catalysed by methylglyoxal/glyoxal reductase: QWY21_05725, QWY21_18705.
* Nicotinamide-beta-riboside <=> Nicotinamide. Nicotinamide-beta-riboside + Orthophosphate <=> Nicotinamide + alpha-D-Ribose 1-phosphate (R02294, EC 2.4.2.1). Catalysed by purine-nucleoside phosphorylase: deoD.
* Nicotinamide-beta-riboside <=> Nicotinamide D-ribonucleotide. Nicotinamide D-ribonucleotide + H2O <=> Nicotinamide-beta-riboside + Orthophosphate (R02323, EC 3.1.3.5). Catalysed by 5'-nucleotidase: QWY21_06620.
* Nicotinamide D-ribonucleotide <=> NAD+. ATP + Nicotinamide D-ribonucleotide <=> Diphosphate + NAD+ (R00137, EC 2.7.7.18). Catalysed by nicotinate-nucleotide adenylyltransferase: QWY21_08185.
* L-Rhamnose <=> L-Rhamnulose (R02437, EC 5.3.1.14). Catalysed by L-rhamnose isomerase: rhaA (QWY21_17260).
* L-Rhamnulose <=> L-Rhamnulose 1-phosphate. ATP + L-Rhamnulose <=> ADP + L-Rhamnulose 1-phosphate (R03014, EC 2.7.1.5). Catalysed by rhamnulokinase: rhaB.
* Deoxycytidine <=> Deoxyuridine. Deoxycytidine + H2O <=> Deoxyuridine + Ammonia (R02485, EC 3.5.4.5). Catalysed by cytidine deaminase: QWY21_06355, QWY21_08325.
* Deoxyuridine <=> dUMP. ATP + Deoxyuridine <=> ADP + dUMP (R02099, EC 2.7.1.21). Catalysed by thymidine kinase: QWY21_15630.
* Deoxyuridine <=> dUMP. dUMP + H2O <=> Deoxyuridine + Orthophosphate (R02102, EC 3.1.3.5). Catalysed by 5'-nucleotidase: QWY21_06620.
* Deoxyuridine <=> Uracil. Deoxyuridine + Orthophosphate <=> Uracil + 2-Deoxy-D-ribose 1-phosphate (R02484, EC 2.4.2.2, 2.4.2.1). Catalysed by pyrimidine-nucleoside phosphorylase: QWY21_12085; purine-nucleoside phosphorylase: deoD.
* (R)-S-Lactoylglutathione <=> Methylglyoxal. (R)-S-Lactoylglutathione <=> Glutathione + Methylglyoxal (R02530, EC 4.4.1.5). Catalysed by lactoylglutathione lyase: QWY21_16195.
* Mannitol <=> D-Mannitol 1-phosphate. Protein N(pi)-phospho-L-histidine + Mannitol <=> Protein histidine + D-Mannitol 1-phosphate (R02704, EC 2.7.1.197). Catalysed by mannitol PTS system EIIA component: QWY21_10605; mannitol PTS system EIICBA or EIICB component: QWY21_10610, QWY21_19265.
* beta-D-Fructose 6-phosphate <=> alpha-D-Glucose 6-phosphate. alpha-D-Glucose 6-phosphate <=> beta-D-Fructose 6-phosphate (R02740, EC 5.3.1.9). Catalysed by glucose-6-phosphate isomerase: QWY21_14065.
* 2-Deoxy-D-ribose 1-phosphate <=> 2-Deoxy-D-ribose 5-phosphate (R02749, EC 5.4.2.7). Catalysed by phosphopentomutase: deoB.
* 2-Deoxy-D-ribose 5-phosphate <=> D-Glyceraldehyde 3-phosphate. 2-Deoxy-D-ribose 5-phosphate <=> D-Glyceraldehyde 3-phosphate + Acetaldehyde (R01066, EC 4.1.2.4). Catalysed by deoxyribose-phosphate aldolase: deoC (QWY21_08280).
* 2-Deoxy-D-ribose 5-phosphate <=> Deoxyribose. 2-Deoxy-D-ribose 5-phosphate + ADP <=> Deoxyribose + ATP (R02750, EC 2.7.1.15). Catalysed by ribokinase: rbsK.
* 3-Oxoacyl-[acyl-carrier protein] <=> (3R)-3-Hydroxyacyl-[acyl-carrier protein]. (3R)-3-Hydroxyacyl-[acyl-carrier protein] + NADP+ <=> 3-Oxoacyl-[acyl-carrier protein] + NADPH + H+ (R02767, EC 1.1.1.100). Catalysed by 3-oxoacyl-[acyl-carrier protein] reductase: fabG, QWY21_01985, QWY21_04375, QWY21_04955, QWY21_12515.
* (3R)-3-Hydroxyacyl-[acyl-carrier protein] <=> trans-2,3-Dehydroacyl-[acyl-carrier protein]. (3R)-3-Hydroxyacyl-[acyl-carrier protein] <=> trans-2,3-Dehydroacyl-[acyl-carrier protein] + H2O (R10208, EC 4.2.1.59). Catalysed by 3-hydroxyacyl-[acyl-carrier-protein] dehydratase: fabZ.
* UDP-N-acetylmuramoyl-L-alanine <=> UDP-N-acetylmuramoyl-L-alanyl-D-glutamate. ATP + UDP-N-acetylmuramoyl-L-alanine + D-Glutamate <=> ADP + Orthophosphate + UDP-N-acetylmuramoyl-L-alanyl-D-glutamate (R02783, EC 6.3.2.9). Catalysed by UDP-N-acetylmuramoylalanine--D-glutamate ligase: murD (QWY21_13095).
* UDP-N-acetylmuramoyl-L-alanyl-D-glutamate <=> UDP-N-acetylmuramoyl-L-alanyl-gamma-D-glutamyl-L-lysine. ATP + UDP-N-acetylmuramoyl-L-alanyl-D-glutamate + L-Lysine <=> ADP + Orthophosphate + UDP-N-acetylmuramoyl-L-alanyl-gamma-D-glutamyl-L-lysine (R02786, EC 6.3.2.7). Catalysed by UDP-N-acetylmuramoyl-L-alanyl-D-glutamate-L-lysine ligase: QWY21_13585.
* UDP-N-acetylmuramoyl-L-alanyl-gamma-D-glutamyl-L-lysine <=> UDPMurNAc(oyl-L-Ala-D-gamma-Glu-L-Lys-D-Ala-D-Ala). ATP + UDP-N-acetylmuramoyl-L-alanyl-gamma-D-glutamyl-L-lysine + D-Alanyl-D-alanine <=> ADP + Orthophosphate + UDPMurNAc(oyl-L-Ala-D-gamma-Glu-L-Lys-D-Ala-D-Ala) (R04573, EC 6.3.2.10). Catalysed by UDP-N-acetylmuramoyl-tripeptide--D-alanyl-D-alanine ligase: murF.
* UDPMurNAc(oyl-L-Ala-D-gamma-Glu-L-Lys-D-Ala-D-Ala) <=> MurAc(oyl-L-Ala-D-gamma-Glu-L-Lys-D-Ala-D-Ala)-diphospho-undecaprenol. UDPMurNAc(oyl-L-Ala-D-gamma-Glu-L-Lys-D-Ala-D-Ala) + di-trans,poly-cis-Undecaprenyl phosphate <=> UMP + MurAc(oyl-L-Ala-D-gamma-Glu-L-Lys-D-Ala-D-Ala)-diphospho-undecaprenol (R05629, EC 2.7.8.13). Catalysed by phospho-N-acetylmuramoyl-pentapeptide-transferase: mraY.
* MurAc(oyl-L-Ala-D-gamma-Glu-L-Lys-D-Ala-D-Ala)-diphospho-undecaprenol <=> Undecaprenyl-diphospho-N-acetylmuramoyl-(N-acetylglucosamine)-L-alanyl-gamma-D-glutamyl-L-lysyl-D-alanyl-D-alanine. MurAc(oyl-L-Ala-D-gamma-Glu-L-Lys-D-Ala-D-Ala)-diphospho-undecaprenol + UDP-N-acetyl-alpha-D-glucosamine <=> Undecaprenyl-diphospho-N-acetylmuramoyl-(N-acetylglucosamine)-L-alanyl-gamma-D-glutamyl-L-lysyl-D-alanyl-D-alanine + UDP (R05662, EC 2.4.1.227). Catalysed by UDP-N-acetylglucosamine--N-acetylmuramyl-(pentapeptide) pyrophosphoryl-undecaprenol N-acetylglucosamine transferase: QWY21_11455.
* XTP <=> Xanthosine 5'-phosphate. XTP + H2O <=> Xanthosine 5'-phosphate + Diphosphate (R02720, EC 3.6.1.66). Catalysed by XTP/dITP diphosphohydrolase: QWY21_07700.
* Pantetheine <=> Pantetheine 4'-phosphate. ATP + Pantetheine <=> ADP + Pantetheine 4'-phosphate (R02971, EC 2.7.1.33). Catalysed by type III pantothenate kinase: QWY21_00360; type II pantothenate kinase: coaW.
* 3-Mercaptolactate <=> Mercaptopyruvate. 3-Mercaptolactate + NAD+ <=> Mercaptopyruvate + NADH + H+ (R03104, EC 1.1.1.27). Catalysed by L-lactate dehydrogenase: QWY21_10655.
* UDP-N-acetylmuramoyl-L-alanine <=> UDP-N-acetylmuramate. ATP + UDP-N-acetylmuramate + L-Alanine <=> ADP + Orthophosphate + UDP-N-acetylmuramoyl-L-alanine (R03193, EC 6.3.2.8). Catalysed by UDP-N-acetylmuramate--alanine ligase: murC (QWY21_07125).
* O-Acetyl-L-homoserine <=> L-Cystathionine. O-Acetyl-L-homoserine + L-Cysteine <=> L-Cystathionine + Acetate (R03217, EC 2.5.1.48). Catalysed by cystathionine gamma-synthase: QWY21_13940.
* 4-Trimethylammoniobutanal <=> 4-Trimethylammoniobutanoate. 4-Trimethylammoniobutanal + NAD+ + H2O <=> 4-Trimethylammoniobutanoate + NADH + H+ (R03283, EC 1.2.1.3). Catalysed by aldehyde dehydrogenase (NAD+): QWY21_13620.
* 2',3'-Cyclic AMP <=> 3'-AMP. 2',3'-Cyclic AMP + H2O <=> 3'-AMP (R03537, EC 3.1.4.16). Catalysed by 2',3'-cyclic-nucleotide 2'-phosphodiesterase / 3'-nucleotidase: QWY21_15285; 2',3'-cyclic-nucleotide 2'-phosphodiesterase: QWY21_12480.
* 3'-AMP <=> Adenosine. 3'-AMP + H2O <=> Adenosine + Orthophosphate (R01562, EC 3.1.3.6). Catalysed by 2',3'-cyclic-nucleotide 2'-phosphodiesterase / 3'-nucleotidase: QWY21_15285.
* 2',3'-Cyclic UMP <=> 3'-UMP. 2',3'-Cyclic UMP + H2O <=> 3'-UMP (R03538, EC 3.1.4.16). Catalysed by 2',3'-cyclic-nucleotide 2'-phosphodiesterase / 3'-nucleotidase: QWY21_15285; 2',3'-cyclic-nucleotide 2'-phosphodiesterase: QWY21_12480.
* 3'-UMP <=> Uridine. 3'-UMP + H2O <=> Uridine + Orthophosphate (R01877, EC 3.1.3.6). Catalysed by 2',3'-cyclic-nucleotide 2'-phosphodiesterase / 3'-nucleotidase: QWY21_15285.
* Carbamate <=> Carbamoyl phosphate. ATP + Carbamate <=> ADP + Carbamoyl phosphate (R01395, EC 6.3.5.5). Catalysed by carbamoyl-phosphate synthase large subunit: QWY21_00315, carB, QWY21_14505; carbamoyl-phosphate synthase small subunit: QWY21_00320, QWY21_12995.
* D-Allose 6-phosphate <=> D-Allulose 6-phosphate (R09030, EC 5.3.1.6). Catalysed by ribose 5-phosphate isomerase B: rpiB.
* L-Selenocysteine <=> L-Alanine + Hydrogen selenide. L-Selenocysteine + Reduced acceptor <=> Hydrogen selenide + L-Alanine + Acceptor (R03599, EC 4.4.1.16). Catalysed by cysteine desulfurase / selenocysteine lyase: QWY21_06495.
* Hydrogen selenide <=> Selenophosphoric acid. ATP + Hydrogen selenide + H2O <=> AMP + Selenophosphoric acid + Orthophosphate (R03595, EC 2.7.9.3). Catalysed by selenide, water dikinase: selD (QWY21_18265).
* Selenophosphoric acid <=> L-Selenocysteinyl-tRNA(Sec). L-Seryl-tRNA(Sec) + Selenophosphoric acid <=> L-Selenocysteinyl-tRNA(Sec) + Orthophosphate (R08219, EC 2.9.1.1). Catalysed by L-seryl-tRNA(Ser) seleniumtransferase: selA (QWY21_18245).
* Phylloquinone <=> Phylloquinol. Phylloquinone + NADH + H+ <=> Phylloquinol + NAD+ (R03816, EC 1.6.5.2). Catalysed by NAD(P)H dehydrogenase (quinone): wrbA; NAD(P)H dehydrogenase (quinone): QWY21_17460.
* Glutaminyl-tRNA <=> L-Glutamyl-tRNA(Gln). Glutaminyl-tRNA + L-Glutamate + Orthophosphate + ADP <=> L-Glutamyl-tRNA(Gln) + L-Glutamine + ATP + H2O (R03905, EC 6.3.5.7). Catalysed by aspartyl-tRNA(Asn)/glutamyl-tRNA(Gln) amidotransferase subunit A: QWY21_05000, gatA (QWY21_05225), QWY21_14630; aspartyl-tRNA(Asn)/glutamyl-tRNA(Gln) amidotransferase subunit B: gatB (QWY21_05230); aspartyl-tRNA(Asn)/glutamyl-tRNA(Gln) amidotransferase subunit C: gatC (QWY21_05220).
* L-Glutamyl-tRNA(Gln) <=> L-Glutamate. ATP + L-Glutamate + tRNA(Gln) <=> AMP + Diphosphate + L-Glutamyl-tRNA(Gln) (R03651, EC 6.1.1.24). Catalysed by nondiscriminating glutamyl-tRNA synthetase: gltX.
* 2',3'-Cyclic CMP <=> 3'-CMP. 2',3'-Cyclic CMP + H2O <=> 3'-CMP (R03929, EC 3.1.4.16). Catalysed by 2',3'-cyclic-nucleotide 2'-phosphodiesterase / 3'-nucleotidase: QWY21_15285; 2',3'-cyclic-nucleotide 2'-phosphodiesterase: QWY21_12480.
* 3'-CMP <=> Cytidine. 3'-CMP + H2O <=> Cytidine + Orthophosphate (R02370, EC 3.1.3.6). Catalysed by 2',3'-cyclic-nucleotide 2'-phosphodiesterase / 3'-nucleotidase: QWY21_15285.
* alpha-D-Galactosyl-(1->4)-beta-D-galactosyl-(1->4)-beta-D-glucosyl-(1<->1)-ceramide <=> Lactosylceramide. alpha-D-Galactosyl-(1->4)-beta-D-galactosyl-(1->4)-beta-D-glucosyl-(1<->1)-ceramide + H2O <=> D-Galactose + Lactosylceramide (R03618, EC 3.2.1.22). Catalysed by alpha-galactosidase: QWY21_03710.
* 2-Methylbut-2-enoyl-CoA <=> (S)-2-Methylbutanoyl-CoA. (S)-2-Methylbutanoyl-CoA + Acceptor <=> 2-Methylbut-2-enoyl-CoA + Reduced acceptor (R03172, EC 1.3.8.1, 1.3.8.7). Catalysed by butyryl-CoA dehydrogenase: QWY21_15700; acyl-CoA dehydrogenase: QWY21_02425, QWY21_05775.
* 4-Hydroxyphenylethanol <=> 4-Hydroxyphenylacetaldehyde. 4-Hydroxyphenylethanol + NAD+ <=> 4-Hydroxyphenylacetaldehyde + NADH + H+ (R04304, EC 1.1.1.90). Catalysed by aryl-alcohol dehydrogenase: QWY21_09280.
* Cortolone <=> Tetrahydrocortisone. Cortolone + NAD+ <=> Tetrahydrocortisone + NADH + H+ (R04831, EC 1.1.1.53). Catalysed by 3alpha(or 20beta)-hydroxysteroid dehydrogenase: QWY21_04055.
* Cortol <=> Urocortisol. Cortol + NAD+ <=> Urocortisol + NADH + H+ (R04834, EC 1.1.1.53). Catalysed by 3alpha(or 20beta)-hydroxysteroid dehydrogenase: QWY21_04055.
* Pregnanediol <=> Pregnanolone. Pregnanediol + NAD+ <=> Pregnanolone + NADH + H+ (R04847, EC 1.1.1.53). Catalysed by 3alpha(or 20beta)-hydroxysteroid dehydrogenase: QWY21_04055.
* 5-Hydroxyindoleacetaldehyde <=> 5-Hydroxyindoleacetate. 5-Hydroxyindoleacetaldehyde + NAD+ + H2O <=> 5-Hydroxyindoleacetate + H+ + NADH (R04903, EC 1.2.1.3). Catalysed by aldehyde dehydrogenase (NAD+): QWY21_13620.
* L-Selenocysteine <=> L-Selenocystathionine. O-Phosphorylhomoserine + L-Selenocysteine <=> L-Selenocystathionine + Orthophosphate (R04944, EC 2.5.1.48). Catalysed by cystathionine gamma-synthase: QWY21_13940.
* L-Selenocystathionine <=> Selenohomocysteine. L-Selenocystathionine + H2O <=> Selenohomocysteine + Ammonia + Pyruvate (R04941, EC 4.4.1.13). Catalysed by cysteine-S-conjugate beta-lyase: metC; cysteine-S-conjugate beta-lyase: QWY21_04330.
* L-Selenomethionine <=> Methaneselenol. L-Selenomethionine + H2O <=> Methaneselenol + Ammonia + 2-Oxobutanoate (R04770, EC 4.4.1.11). Catalysed by methionine-gamma-lyase: megL.
* L-Selenomethionine <=> Selenomethionyl-tRNA(Met). ATP + L-Selenomethionine + tRNA(Met) <=> AMP + Diphosphate + Selenomethionyl-tRNA(Met) (R04773, EC 6.1.1.10). Catalysed by methionyl-tRNA synthetase: metG (QWY21_00220), metG (QWY21_10480).
* L-Selenocysteine <=> L-Selenocystathionine. O-Succinyl-L-homoserine + L-Selenocysteine <=> L-Selenocystathionine + Succinate (R04946, EC 2.5.1.48). Catalysed by cystathionine gamma-synthase: QWY21_13940.
* 2',3'-Cyclic GMP <=> Guanosine 3'-phosphate. 2',3'-Cyclic GMP + H2O <=> Guanosine 3'-phosphate (R05135, EC 3.1.4.16). Catalysed by 2',3'-cyclic-nucleotide 2'-phosphodiesterase / 3'-nucleotidase: QWY21_15285; 2',3'-cyclic-nucleotide 2'-phosphodiesterase: QWY21_12480.
* Guanosine 3'-phosphate <=> Guanosine. Guanosine 3'-phosphate + H2O <=> Guanosine + Orthophosphate (R02148, EC 3.1.3.6). Catalysed by 2',3'-cyclic-nucleotide 2'-phosphodiesterase / 3'-nucleotidase: QWY21_15285.
* trans-3-Chloroacrylic acid <=> trans-3-Chloroallyl aldehyde. trans-3-Chloroallyl aldehyde + H2O <=> trans-3-Chloroacrylic acid + 2 H+ (R05237, EC 1.2.1.3). Catalysed by aldehyde dehydrogenase (NAD+): QWY21_13620.
* trans-3-Chloroallyl aldehyde <=> trans-3-Chloro-2-propene-1-ol. trans-3-Chloro-2-propene-1-ol + NAD+ <=> trans-3-Chloroallyl aldehyde + NADH + H+ (R05233, EC 1.1.1.1). Catalysed by S-(hydroxymethyl)glutathione dehydrogenase / alcohol dehydrogenase: QWY21_16085, QWY21_17450.
* cis-3-Chloroacrylic acid <=> cis-3-Chloroallyl aldehyde. cis-3-Chloroallyl aldehyde + H2O <=> cis-3-Chloroacrylic acid + 2 H+ (R05238, EC 1.2.1.3). Catalysed by aldehyde dehydrogenase (NAD+): QWY21_13620.
* cis-3-Chloroallyl aldehyde <=> cis-3-Chloro-2-propene-1-ol. cis-3-Chloro-2-propene-1-ol + NAD+ <=> cis-3-Chloroallyl aldehyde + NADH + H+ (R05234, EC 1.1.1.1). Catalysed by S-(hydroxymethyl)glutathione dehydrogenase / alcohol dehydrogenase: QWY21_16085, QWY21_17450.
* Chloroacetic acid <=> Chloroacetaldehyde. Chloroacetaldehyde + NAD+ + H2O <=> Chloroacetic acid + NADH + H+ (R05286, EC 1.2.1.3). Catalysed by aldehyde dehydrogenase (NAD+): QWY21_13620.
* Chloroacetic acid <=> Glycolate. Chloroacetic acid + H2O <=> Glycolate + Hydrochloric acid (R05287, EC 3.8.1.2). Catalysed by 2-haloacid dehalogenase: QWY21_11355.
* cis-2-Chloro-4-carboxymethylenebut-2-en-1,4-olide <=> 2-Chloromaleylacetate. cis-2-Chloro-4-carboxymethylenebut-2-en-1,4-olide + H2O <=> 2-Chloromaleylacetate (R05511, EC 3.1.1.45). Catalysed by carboxymethylenebutenolidase: QWY21_10595.
* 4-Chlorocatechol <=> 5-Chloro-2-hydroxymuconic semialdehyde. 4-Chlorocatechol + Oxygen <=> 5-Chloro-2-hydroxymuconic semialdehyde (R05406, EC 1.13.11.2). Catalysed by catechol 2,3-dioxygenase: QWY21_02070, QWY21_06520.
* D-Sorbitol <=> Sorbitol 6-phosphate. Protein N(pi)-phospho-L-histidine + D-Sorbitol <=> Protein histidine + Sorbitol 6-phosphate (R05820, EC 2.7.1.198). Catalysed by glucitol/sorbitol PTS system EIIA component: QWY21_12185; glucitol/sorbitol PTS system EIIB component: QWY21_12190.
* L-Allothreonine <=> Glycine. L-Allothreonine <=> Glycine + Acetaldehyde (R06171, EC 4.1.2.48). Catalysed by threonine aldolase: QWY21_01575.
* (R)-Lipoate <=> Lipoyl-AMP. ATP + (R)-Lipoate <=> Diphosphate + Lipoyl-AMP (R07770, EC 6.3.1.20). Catalysed by lipoate---protein ligase: QWY21_05990.
* 4-Fluoromuconolactone <=> 2-Maleylacetate. 4-Fluoromuconolactone + H2O <=> 2-Maleylacetate + Hydrofluoric acid (R08121, EC 3.1.1.45). Catalysed by carboxymethylenebutenolidase: QWY21_10595.
* Linamarin <=> Acetone cyanohydrin. Linamarin + H2O <=> Acetone cyanohydrin + beta-D-Glucose (R10040, EC 3.2.1.21). Catalysed by beta-glucosidase: QWY21_03420.
* Maltose 6'-phosphate <=> Maltose. Maltose 6'-phosphate + H2O <=> Maltose + Orthophosphate (R10486, EC 3.1.3.90). Catalysed by maltose 6'-phosphate phosphatase: QWY21_19110.
* (S)-2-Aminobutanoate <=> 2-Oxobutanoate. (S)-2-Aminobutanoate + 2-Oxoglutarate <=> 2-Oxobutanoate + L-Glutamate (R10991, EC 2.6.1.42). Catalysed by branched-chain amino acid aminotransferase: ilvE, QWY21_18905.
* (R)-Lipoate <=> Enzyme N6-(lipoyl)lysine. ATP + (R)-Lipoate + [Lipoyl-carrier protein]-L-lysine <=> Protein N6-(lipoyl)lysine + AMP + Diphosphate (R11143, EC 6.3.1.20). Catalysed by lipoate---protein ligase: QWY21_05990.
* Isomaltose <=> D-Glucose. Isomaltose + H2O <=> alpha-D-Glucose + D-Glucose (R01718, EC 3.2.1.10). Catalysed by oligo-1,6-glucosidase: QWY21_03540.
* Acyl-[acyl-carrier protein] <=> Acyl phosphate. Acyl-[acyl-carrier protein] + Orthophosphate <=> Acyl phosphate + Acyl-carrier protein (R12240, EC 2.3.1.274). Catalysed by phosphate acyltransferase: plsX (QWY21_12805).
* (R)-Lipoate <=> Lipoylprotein. ATP + (R)-Lipoate + Glycine cleavage system H <=> Lipoylprotein + AMP + Diphosphate (R12433, EC 6.3.1.20). Catalysed by lipoate---protein ligase: QWY21_05990.
* Dihydrolipoate <=> Dihydrolipoyl-AMP. ATP + Dihydrolipoate <=> Dihydrolipoyl-AMP + Diphosphate (R12434). Catalysed by lipoate---protein ligase: QWY21_05990.
* Daidzin <=> Daidzein. Daidzin + H2O <=> Daidzein + beta-D-Glucose (R13051, EC 3.2.1.21). Catalysed by beta-glucosidase: QWY21_03420.
* Acyl-[acyl-carrier protein] + Malonyl-[acyl-carrier protein] <=> 3-Oxoacyl-[acyl-carrier protein] + CO2 + Acyl-carrier protein (R02768, EC 2.3.1.179). Catalysed by 3-oxoacyl-[acyl-carrier-protein] synthase II: fabF.

[Other genes on the map]
* atpB (QWY21_15565): F-type H+-transporting ATPase subunit a [K02108]
* atpF (QWY21_15555): F-type H+-transporting ATPase subunit b [K02109]
* atpE (QWY21_15560): F-type H+-transporting ATPase subunit c [K02110]
* atpA (QWY21_15545): (GenBank) F0F1 ATP synthase subunit alpha [K02111; EC 7.1.2.2, 7.2.2.1]
* atpD (QWY21_15535): (GenBank) F0F1 ATP synthase subunit beta [K02112; EC 7.1.2.2, 7.2.2.1]
* QWY21_15550: F0F1 ATP synthase subunit delta [K02113]
* atpG (QWY21_15540): F-type H+-transporting ATPase subunit gamma [K02115]
* ctaD (QWY21_13250): (GenBank) cytochrome c oxidase subunit I [K02274; EC 7.1.1.9]
* QWY21_18420: b(o/a)3-type cytochrome-c oxidase subunit 1 [K02274; EC 7.1.1.9]
* coxB (QWY21_13255): (GenBank) cytochrome c oxidase subunit II [K02275; EC 7.1.1.9]
* QWY21_18425: cytochrome c oxidase subunit II [K02275; EC 7.1.1.9]
* QWY21_13245: cytochrome (ubi)quinol oxidase subunit III [K02276; EC 7.1.1.9]
* QWY21_13240: cytochrome C oxidase subunit IV family protein [K02277; EC 7.1.1.9]
* nagB (QWY21_03310): (GenBank) glucosamine-6-phosphate deaminase [K02564; EC 3.5.99.6]
* QWY21_06630: NAD(P)/FAD-dependent oxidoreductase [K03885; EC 1.6.5.9]
* QWY21_11240: FAD-dependent oxidoreductase [K03885; EC 1.6.5.9]
* QWY21_11850: ubiquinol-cytochrome c reductase iron-sulfur subunit [K03886; EC 7.1.1.8]
* QWY21_11845: cytochrome b6 [K03887; EC 7.1.1.8]
* QWY21_11840: c-type cytochrome [K03888; EC 7.1.1.8]
* QWY21_11740: PBP1A family penicillin-binding protein [K05366; EC 2.4.99.28, 3.4.16.4]
* QWY21_00065: D-alanyl-D-alanine carboxypeptidase family protein [K07258; EC 3.4.16.4]
* dacB (QWY21_16775): (GenBank) D-alanyl-D-alanine carboxypeptidase/D-alanyl-D-alanine-endopeptidase [K07259; EC 3.4.16.4, 3.4.21.-]
* QWY21_02635: D-alanyl-D-alanine carboxypeptidase family protein [K07260; EC 3.4.17.14]
* QWY21_14595: D-alanyl-D-alanine carboxypeptidase family protein [K07260; EC 3.4.17.14]
* crtI (QWY21_03955): (GenBank) phytoene desaturase family protein [K10210; EC 1.14.99.44]
* QWY21_06305: NAD(P)/FAD-dependent oxidoreductase [K10210; EC 1.14.99.44]

[Modules complete in this genome]
* Valine/isoleucine biosynthesis, pyruvate => valine / 2-oxobutanoate => isoleucine (M00019)
* Cysteine biosynthesis, serine => cysteine (M00021)
* Shikimate pathway, phosphoenolpyruvate + erythrose-4P => chorismate (M00022)
* Riboflavin biosynthesis, plants and bacteria, GTP => riboflavin/FMN/FAD (M00125)
* Tetrahydrofolate biosynthesis, GTP => THF (M00126)
* C10-C20 isoprenoid biosynthesis, bacteria (M00364)
* Histidine biosynthesis, PRPP => histidine (M00026)
* De novo purine biosynthesis, PRPP + glutamine => IMP (M00048)
* Adenine ribonucleotide biosynthesis, IMP => ADP,ATP (M00049)
* Guanine ribonucleotide biosynthesis, IMP => GDP,GTP (M00050)
* Pyrimidine ribonucleotide biosynthesis, UMP => UDP/UTP,CDP/CTP (M00052)
* Deoxyribonucleotide biosynthesis, ADP/GDP/CDP/UDP => dATP/dGTP/dCTP/dUTP (M00053)
* Methionine salvage pathway (M00034)
* beta-Oxidation, acyl-CoA synthesis (M00086)
* Polyamine biosynthesis, arginine => agmatine => putrescine => spermidine (M00133)
* C1-unit interconversion, prokaryotes (M00140)
* Formaldehyde assimilation, ribulose monophosphate pathway (M00345)
* Citrate cycle, first carbon oxidation, oxaloacetate => 2-oxoglutarate (M00010)
* Citrate cycle, second carbon oxidation, 2-oxoglutarate => oxaloacetate (M00011)
* Glycolysis, core module involving three-carbon compounds (M00002)
* Gluconeogenesis, oxaloacetate => fructose-6P (M00003)
* PRPP biosynthesis, ribose-5P => PRPP (M00005)
* Glycolysis (Embden-Meyerhof pathway), glucose => pyruvate (M00001)
* NAD biosynthesis, aspartate => quinolinate => NAD (M00115)
* Menaquinone biosynthesis, chorismate (+ polyprenyl-PP) => menaquinol (M00116)
* Pantothenate biosynthesis, valine/L-aspartate => pantothenate (M00119)
* Lysine biosynthesis, acetyl-DAP pathway, aspartate => lysine (M00525)
* Pentose phosphate pathway, non-oxidative phase, fructose-6P => ribose-5P (M00007)
* Proline biosynthesis, glutamate => proline (M00015)
* Threonine biosynthesis, aspartate => homoserine => threonine (M00018)
* Coenzyme A biosynthesis, pantothenate => CoA (M00120)
* C5 isoprenoid biosynthesis, non-mevalonate pathway (M00096)
* Cytochrome bc1 complex respiratory unit (M00151)
* Cytochrome c oxidase, prokaryotes (M00155)
* UDP-Glc biosynthesis, Glc => UDP-Glc (M00549)
* Glycine cleavage system (M00621)
* Galactose degradation, Leloir pathway, galactose => alpha-D-glucose-1P (M00632)
* UDP-Gal biosynthesis, Gal => UDP-Gal (M00554)
* Isoleucine biosynthesis, threonine => 2-oxobutanoate => isoleucine (M00570)
* Catechol meta-cleavage, catechol => acetyl-CoA / 4-methylcatechol => propanoyl-CoA (M00569)
* F-type ATPase, prokaryotes and chloroplasts (M00157)
* Pentose phosphate pathway, archaea, fructose-6P => ribose-5P (M00580)
* Leucine biosynthesis, 2-oxoisovalerate => 2-oxoisocaproate (M00432)
* Fatty acid biosynthesis, elongation (M00083)
* Pyruvate oxidation, pyruvate => acetyl-CoA (M00307)
* beta-Oxidation (M00087)
* Phosphatidylethanolamine (PE) biosynthesis, PA => PS => PE (M00093)
* Arginine biosynthesis, ornithine => arginine (M00844)
* Glycogen biosynthesis, glucose-1P => glycogen/starch (M00854)
* Lipoic acid biosynthesis, animals and bacteria, octanoyl-ACP => dihydrolipoyl-H => dihydrolipoyl-E2 (M00883)
* Molybdenum cofactor biosynthesis, GTP => molybdenum cofactor (M00880)
* UDP-L-FucNAc biosynthesis, UDP-GlcNAc => UDP-L-FucNAc (M00923)
* Proline degradation, proline => glutamate (M00970)
* Proline metabolism (M00972)
* Heme biosynthesis, bacteria, glutamyl-tRNA => coproporphyrin III => heme (M00926)
* UDP-GlcNAc biosynthesis, prokaryotes, Fru-6P => UDP-GlcNAc (M00909)
* Pyridoxal phosphate biosynthesis, R5P + glyceraldehyde-3P + glutamine => pyridoxal-P (M00916)
* Thiamine salvage pathway, HMP/HET => TMP (M00899)
* UDP-MurNAc biosynthesis, Fru-6P => UDP-MurNAc (M00995)
* PreQ1 biosynthesis, GTP => 7-Aminomethyl-7-deazaguanine (M00988)
* UDP-GlcA/GalA biosynthesis, UDP-Glc => UDP-GlcA => UDP-GalA (M00999)
